One subsystem of filtered-Reactions.tbl (DriesClose/Validation-PaRMMoSaHN), a genome-scale metabolic model of an organism or community that the file does not name: 13 reactions and 2 genes.

1. 5alpha-pregnane-3,20-dione:NADP+ 5-oxidoreductase, EC 1.3.1.22, 1.3.1.4, 1.3.1.30
   H+ + NADPH + Progesterone -> NADP + 5alpha-Pregnane-3,20-dione  (cytosol)
   Genes: KDHFCO_06800
   KEGG R02208; MetaNetX MNXR107374

2. 3alpha-hydroxy-5alpha-pregnan-20-one:NADP+ 3-oxidoreductase(A-specific), EC 1.1.1.213
   H+ + NADPH + 5alpha-Pregnane-3,20-dione <-> NADP + 3-alpha-OH DHP  (cytosol)
   Genes: KDHFCO_01455
   KEGG R07138, R08957; MetaNetX MNXR110839

3. Androsterone:NAD+ oxidoreductase, EC 1.1.1.213
   NAD + Androsterone <-> H+ + NADH + Androstanedione  (cytosol)
   Genes: KDHFCO_01455
   KEGG R02476; MetaNetX MNXR107533

4. Androsterone:NADP+ oxidoreductase, EC 1.1.1.213
   NADP + Androsterone <-> H+ + NADPH + Androstanedione  (cytosol)
   Genes: KDHFCO_01455
   KEGG R02477; MetaNetX MNXR107534

5. 5alpha-cholestan-3-one:NADP+ delta4-oxidoreductase, EC 1.3.1.22, 1.3.1.4, 1.3.1.30
   H+ + NADPH + Cholestenone -> NADP + 5alpha-Cholestan-3-one  (cytosol)
   Genes: KDHFCO_06800
   KEGG R02610; MetaNetX MNXR107614

6. 4,5alpha-dihydrocortisone:NADP+ delta4-oxidoreductase, EC 1.3.1.22, 1.3.1.4, 1.3.1.30
   H+ + NADPH + Cortisone -> NADP + 4,5alpha-Dihydrocortisone  (cytosol)
   Genes: KDHFCO_06800
   KEGG R02892; MetaNetX MNXR107805

7. 3alpha,7alpha-Dihydroxy-5beta-cholestane:NAD+ oxidoreductase (B-specific), EC 1.1.1.213
   NAD + 5beta-Cholestane-3alpha,7alpha-diol <-> H+ + NADH + 7alpha-Hydroxy-5beta-cholestan-3-one  (cytosol)
   Genes: KDHFCO_01455
   KEGG R04818; MetaNetX MNXR109139

8. 3alpha,7alpha-Dihydroxy-5beta-cholestane:NADP+ oxidoreductase (B-specific), EC 1.1.1.213
   NADP + 5beta-Cholestane-3alpha,7alpha-diol <-> H+ + NADPH + 7alpha-Hydroxy-5beta-cholestan-3-one  (cytosol)
   Genes: KDHFCO_01455
   KEGG R04819; MetaNetX MNXR109140

9. 3alpha,7alpha,12alpha-Trihydroxy-5beta-cholestane:NAD+ oxidoreductase (B-specific), EC 1.1.1.213
   NAD + 3alpha,7alpha,12alpha-Trihydroxycoprostane <-> H+ + NADH + 7alpha,12alpha-Dihydroxy-5beta-cholestan-3-one  (cytosol)
   Genes: KDHFCO_01455
   KEGG R04824; MetaNetX MNXR109142

10. 3alpha,7alpha,12alpha-Trihydroxy-5beta-cholestane:NADP+ oxidoreductase (B-specific), EC 1.1.1.213
   NADP + 3alpha,7alpha,12alpha-Trihydroxycoprostane <-> H+ + NADPH + 7alpha,12alpha-Dihydroxy-5beta-cholestan-3-one  (cytosol)
   Genes: KDHFCO_01455
   KEGG R04825; MetaNetX MNXR109143

11. 5alpha-Dihydrodeoxycorticosterone:NADP+ 5-oxidoreductase, EC 1.3.1.22, 1.3.1.4, 1.3.1.30
   H+ + NADPH + DOC -> NADP + Allopregnane-21-ol-3,20-dione  (cytosol)
   Genes: KDHFCO_06800
   KEGG R08954; MetaNetX MNXR112444

12. 3alpha,21-dihydroxy-5alpha-pregnan-20-one:NADP+ 3-oxidoreductase(A-specific), EC 1.1.1.213
   H+ + NADPH + Allopregnane-21-ol-3,20-dione <-> NADP + 5-alpha-THDOC  (cytosol)
   Genes: KDHFCO_01455
   KEGG R08955; MetaNetX MNXR112445

13. 5alpha-pregnane-3alpha,20alpha-diol:NADP+ oxidoreductase(A-specific), EC 1.1.1.213
   H+ + NADPH + Allopregnan-20alpha-ol-3-one <-> NADP + Allopregnane-3alpha,20alpha-diol  (cytosol)
   Genes: KDHFCO_01455
   KEGG R08960; MetaNetX MNXR112449

Genes: KDHFCO_06800, KDHFCO_01455

Subsystem: allopregnanolone biosynthesis